A KEGG organism pathway
Organism: Flavobacterium psychrophilum V3-5 (Prokaryotes > Bacteria > Bacteroidota > Flavobacterium)
Derived from the reference map by orthology, which does not show that the pathway is active here.

[Genes]
* IA03_10080: RNA polymerase sigma factor rpoD [K03086]
* IA03_11125: RNA polymerase sigma54 factor [K03092]

The pathway described above: Flagellar assembly - Flavobacterium psychrophilum V3-5
KEGG pathway fpv02040
Class: Cellular Processes > Cell motility
